# Biosynthesis of nucleotide sugars - Acidovorax sp. DW039
KEGG pathway aciq01250
Organism: Acidovorax sp. DW039 (Prokaryotes > Bacteria > Betaproteobacteria > Acidovorax)
Genes are placed on KEGG's reference pathway by orthology. The organism may not use every step.
Class: Pathway map

UDP-MurNAc biosynthesis, Fru-6P => UDP-MurNAc (module M00995, complete in this genome):
1. D-Fructose 6-phosphate => D-Glucosamine 6-phosphate. L-Glutamine + D-Fructose 6-phosphate <=> L-Glutamate + D-Glucosamine 6-phosphate (R00768, EC 2.6.1.16). Catalysed by glutamine---fructose-6-phosphate transaminase (isomerizing): glmS (ACDW_35790).
2. D-Glucosamine 6-phosphate => alpha-D-Glucosamine 1-phosphate. alpha-D-Glucosamine 1-phosphate <=> D-Glucosamine 6-phosphate (R02060, EC 5.4.2.10). Catalysed by phosphoglucosamine mutase: glmM (ACDW_30180).
3. alpha-D-Glucosamine 1-phosphate => N-Acetyl-alpha-D-glucosamine 1-phosphate. Acetyl-CoA + alpha-D-Glucosamine 1-phosphate <=> CoA + N-Acetyl-alpha-D-glucosamine 1-phosphate (R05332, EC 2.3.1.157). Catalysed by bifunctional UDP-N-acetylglucosamine pyrophosphorylase / glucosamine-1-phosphate N-acetyltransferase: glmU (ACDW_35820).
4. N-Acetyl-alpha-D-glucosamine 1-phosphate => UDP-N-acetyl-alpha-D-glucosamine. UTP + N-Acetyl-alpha-D-glucosamine 1-phosphate <=> Diphosphate + UDP-N-acetyl-alpha-D-glucosamine (R00416, EC 2.7.7.23). Catalysed by bifunctional UDP-N-acetylglucosamine pyrophosphorylase / glucosamine-1-phosphate N-acetyltransferase: glmU.
5. UDP-N-acetyl-alpha-D-glucosamine => UDP-N-acetyl-3-(1-carboxyvinyl)-D-glucosamine. Phosphoenolpyruvate + UDP-N-acetyl-alpha-D-glucosamine <=> UDP-N-acetyl-3-(1-carboxyvinyl)-D-glucosamine + Orthophosphate (R00660, EC 2.5.1.7). Catalysed by UDP-N-acetylglucosamine 1-carboxyvinyltransferase: murA (ACDW_09610).
6. UDP-N-acetyl-3-(1-carboxyvinyl)-D-glucosamine => UDP-N-acetylmuramate. UDP-N-acetylmuramate + NAD+ <=> UDP-N-acetyl-3-(1-carboxyvinyl)-D-glucosamine + NADH + H+ (R03191, EC 1.3.1.98). Catalysed by UDP-N-acetylmuramate dehydrogenase: murB (ACDW_27980). Alternatively: UDP-N-acetylmuramate + NADP+ <=> UDP-N-acetyl-3-(1-carboxyvinyl)-D-glucosamine + NADPH + H+ (R03192, EC 1.3.1.98). Catalysed by UDP-N-acetylmuramate dehydrogenase: murB.

CMP-KDO biosynthesis, ribulose-5P => CMP-KDO (module M00063, complete in this genome):
1. D-Ribulose 5-phosphate => D-Arabinose 5-phosphate. D-Arabinose 5-phosphate <=> D-Ribulose 5-phosphate (R01530, EC 5.3.1.13). Catalysed by arabinose-5-phosphate isomerase: ACDW_40960.
2. D-Arabinose 5-phosphate => 3-Deoxy-D-manno-octulosonate 8-phosphate. 3-Deoxy-D-manno-octulosonate 8-phosphate + Orthophosphate <=> Phosphoenolpyruvate + D-Arabinose 5-phosphate + H2O (R03254, EC 2.5.1.55). Catalysed by 2-dehydro-3-deoxyphosphooctonate aldolase (KDO 8-P synthase): kdsA (ACDW_31980).
3. 3-Deoxy-D-manno-octulosonate 8-phosphate => 3-Deoxy-D-manno-octulosonate. 3-Deoxy-D-manno-octulosonate 8-phosphate + H2O <=> 3-Deoxy-D-manno-octulosonate + Orthophosphate (R03350, EC 3.1.3.45). Catalysed by 3-deoxy-D-manno-octulosonate 8-phosphate phosphatase (KDO 8-P phosphatase): ACDW_40970.
4. 3-Deoxy-D-manno-octulosonate => CMP-3-deoxy-D-manno-octulosonate. CTP + 3-Deoxy-D-manno-octulosonate <=> Diphosphate + CMP-3-deoxy-D-manno-octulosonate (R03351, EC 2.7.7.38). Catalysed by 3-deoxy-manno-octulosonate cytidylyltransferase (CMP-KDO synthetase): kdsB (ACDW_22170).

dTDP-L-Rha biosynthesis, Glc-1P => dTDP-L-Rha (module M00793, complete in this genome):
1. D-Glucose 1-phosphate => dTDP-glucose. dTTP + D-Glucose 1-phosphate <=> Diphosphate + dTDP-glucose (R02328, EC 2.7.7.24). Catalysed by glucose-1-phosphate thymidylyltransferase: rfbA (ACDW_07190).
2. dTDP-glucose => dTDP-4-oxo-6-deoxy-D-glucose. dTDP-glucose <=> dTDP-4-oxo-6-deoxy-D-glucose + H2O (R06513, EC 4.2.1.46). Catalysed by dTDP-glucose 4,6-dehydratase: rfbB (ACDW_07170).
3. dTDP-4-oxo-6-deoxy-D-glucose <=> dTDP-4-dehydro-beta-L-rhamnose (R06514, EC 5.1.3.13). Catalysed by dTDP-4-dehydrorhamnose 3,5-epimerase: rfbC (ACDW_07210), ACDW_36970.
4. dTDP-4-dehydro-beta-L-rhamnose => dTDP-L-rhamnose. dTDP-L-rhamnose + NADP+ <=> dTDP-4-dehydro-beta-L-rhamnose + NADPH + H+ (R02777, EC 1.1.1.133). Catalysed by dTDP-4-dehydrorhamnose reductase: rfbD (ACDW_07180).

UDP-MurNAc biosynthesis, anhMurNAc => UDP-MurNAc (module M00996, complete in this genome):
1. 1,6-Anhydro-N-acetyl-beta-muramate => N-Acetylmuramic acid 6-phosphate. ATP + 1,6-Anhydro-N-acetyl-beta-muramate + H2O <=> ADP + N-Acetylmuramic acid 6-phosphate (R12755, EC 2.7.1.170). Catalysed by anhydro-N-acetylmuramic acid kinase: ACDW_35900.
2. N-Acetylmuramic acid 6-phosphate => N-Acetylmuramate. N-Acetylmuramic acid 6-phosphate + H2O <=> N-Acetylmuramate + Orthophosphate (R11785, EC 3.1.3.105). Catalysed by N-acetyl-D-muramate 6-phosphate phosphatase: gph (ACDW_26420).
3. N-Acetylmuramate => N-Acetylmuramic acid alpha-1-phosphate. N-Acetylmuramate + ATP <=> N-Acetylmuramic acid alpha-1-phosphate + ADP (R11024, EC 2.7.1.221). Catalysed by N-acetylmuramate 1-kinase: ACDW_42690.
4. N-Acetylmuramic acid alpha-1-phosphate => UDP-N-acetylmuramate. N-Acetylmuramic acid alpha-1-phosphate + UTP <=> UDP-N-acetylmuramate + Diphosphate (R11025, EC 2.7.7.99). Catalysed by N-acetyl-alpha-D-muramate 1-phosphate uridylyltransferase: ACDW_39960.

CDP-Abe biosynthesis, Glc-1P => CDP-Abe (module M01030, partly present):
1. D-Glucose 1-phosphate => CDP-glucose. CTP + D-Glucose 1-phosphate <=> Diphosphate + CDP-glucose (R00956, EC 2.7.7.33). Catalysed by glucose-1-phosphate cytidylyltransferase: rfbF (ACDW_36990).
2. CDP-glucose => CDP-4-dehydro-6-deoxy-D-glucose. CDP-glucose <=> CDP-4-dehydro-6-deoxy-D-glucose + H2O (R02426, EC 4.2.1.45). Catalysed by CDP-glucose 4,6-dehydratase: rfbG (ACDW_36980).
3. CDP-4-dehydro-6-deoxy-D-glucose => CDP-4-dehydro-3,6-dideoxy-D-glucose. CDP-4-dehydro-3,6-dideoxy-D-glucose + NAD+ + H2O <=> CDP-4-dehydro-6-deoxy-D-glucose + NADH + H+ (R03391, EC 1.17.1.1). Catalysed by CDP-4-dehydro-6-deoxyglucose reductase, E3: ACDW_16630. Alternatively: CDP-4-dehydro-3,6-dideoxy-D-glucose + NADP+ + H2O <=> CDP-4-dehydro-6-deoxy-D-glucose + NADPH + H+ (R03392, EC 1.17.1.1). Catalysed by CDP-4-dehydro-6-deoxyglucose reductase, E3: ACDW_16630.
4. CDP-4-dehydro-3,6-dideoxy-D-glucose => CDP-abequose. Reaction R08711. No gene is listed for this step.

UDP-Glc biosynthesis, Glc => UDP-Glc (module M00549, partly present):
1. alpha-D-Glucose => alpha-D-Glucose 6-phosphate. ATP + alpha-D-Glucose <=> ADP + alpha-D-Glucose 6-phosphate (R01786, EC 2.7.1.2). Catalysed by glucokinase: glk (ACDW_08990).
2. alpha-D-Glucose 6-phosphate => D-Glucose 1-phosphate. Reaction R00959. No gene is listed for this step.
3. D-Glucose 1-phosphate => UDP-glucose. UTP + D-Glucose 1-phosphate <=> Diphosphate + UDP-glucose (R00289, EC 2.7.7.9). Catalysed by UTP--glucose-1-phosphate uridylyltransferase: galU (ACDW_29380).

GDP-DDmanHep biosynthesis, sedoheptulose-7P => GDP-DDmanHep (module M01028, partly present):
1. Sedoheptulose 7-phosphate <=> D-glycero-alpha-D-manno-Heptose 7-phosphate (R09769, EC 5.3.1.28). Catalysed by D-sedoheptulose 7-phosphate isomerase: ACDW_05320.
2. D-glycero-alpha-D-manno-Heptose 7-phosphate => D-glycero-alpha-D-manno-Heptose 1,7-bisphosphate. Reaction R09770. No gene is listed for this step.
3. D-glycero-alpha-D-manno-Heptose 1,7-bisphosphate => D-glycero-alpha-D-manno-Heptose 1-phosphate. D-glycero-alpha-D-manno-Heptose 1,7-bisphosphate + H2O <=> D-glycero-alpha-D-manno-Heptose 1-phosphate + Orthophosphate (R09771, EC 3.1.3.83). Catalysed by D-glycero-D-manno-heptose 1,7-bisphosphate phosphatase: gmhB (ACDW_07080).
4. D-glycero-alpha-D-manno-Heptose 1-phosphate => GDP-D-glycero-alpha-D-manno-heptose. Reaction R09772. No gene is listed for this step.

Further reactions:
UDP-N-acetyl-alpha-D-glucosamine => UDP-2-acetamido-4-dehydro-2,6-dideoxyglucose. UDP-N-acetyl-alpha-D-glucosamine <=> UDP-2-acetamido-4-dehydro-2,6-dideoxyglucose + H2O (R10266, EC 4.2.1.135). Catalysed by UDP-N-acetylglucosamine 4,6-dehydratase: ACDW_33320.
Sedoheptulose 7-phosphate <=> D-glycero-beta-D-manno-Heptose 7-phosphate (R05645, EC 5.3.1.28). Catalysed by D-sedoheptulose 7-phosphate isomerase: ACDW_05320.
D-glycero-beta-D-manno-Heptose 1,7-bisphosphate => D-glycero-beta-D-manno-Heptose 1-phosphate. D-glycero-beta-D-manno-Heptose 1,7-bisphosphate + H2O <=> D-glycero-beta-D-manno-Heptose 1-phosphate + Orthophosphate (R05647, EC 3.1.3.82). Catalysed by D-glycero-D-manno-heptose 1,7-bisphosphate phosphatase: gmhB.
D-Mannose 6-phosphate <=> D-Mannose 1-phosphate (R01818, EC 5.4.2.8). Catalysed by phosphomannomutase: ACDW_25180.
UDP-glucose => UDP-glucuronate. UDP-glucose + H2O + 2 NAD+ <=> UDP-glucuronate + 2 NADH + 2 H+ (R00286, EC 1.1.1.22). Catalysed by UDPglucose 6-dehydrogenase: ACDW_33380.
UDP-glucose <=> UDP-alpha-D-galactose (R00291, EC 5.1.3.2). Catalysed by UDP-glucose 4-epimerase: galE (ACDW_35040).
D-Glucose 1-phosphate => ADP-glucose. ATP + D-Glucose 1-phosphate <=> Diphosphate + ADP-glucose (R00948, EC 2.7.7.27). Catalysed by glucose-1-phosphate adenylyltransferase: ACDW_38790.
alpha-D-Glucose 6-phosphate <=> D-Fructose 6-phosphate (R13199, EC 5.3.1.9). Catalysed by glucose-6-phosphate isomerase: pgi (ACDW_09020).
N-Acetyl-D-glucosamine => N-Acetyl-alpha-D-glucosamine 1-phosphate. N-Acetyl-D-glucosamine + ATP <=> N-Acetyl-alpha-D-glucosamine 1-phosphate + ADP (R08968, EC 2.7.1.162, 2.7.1.-). Catalysed by N-acetylmuramate 1-kinase: ACDW_42690.
D-Fructose => D-Fructose 6-phosphate. ATP + D-Fructose <=> ADP + D-Fructose 6-phosphate (R00760, EC 2.7.1.4). Catalysed by fructokinase: ACDW_30700, ACDW_36140.

Modules complete in this genome:
CMP-KDO biosynthesis, ribulose-5P => CMP-KDO (M00063)
dTDP-L-Rha biosynthesis, Glc-1P => dTDP-L-Rha (M00793)
UDP-GlcNAc biosynthesis, prokaryotes, Fru-6P => UDP-GlcNAc (M00909)
UDP-MurNAc biosynthesis, Fru-6P => UDP-MurNAc (M00995)
UDP-MurNAc biosynthesis, anhMurNAc => UDP-MurNAc (M00996)
